Cardiolipin Biosynthesis CL(13:0/14:0/14:0/i-24:0) (SMP0303518)

Organism: Mus musculus
Category: Metabolite Pathway / Metabolic

Description:
Cardiolipin (CL) is an important component of the inner mitochondrial membrane where it constitutes about 20% of the total lipid composition. It is essential for the optimal function of numerous enzymes that are involved in mitochondrial energy metabolism (Wikipedia). Cardiolipin biosynthesis occurs mainly in the mitochondria, but there also exists an alternative synthesis route for CDP-diacylglycerol that takes place in the endoplasmic reticulum. This second route may supplement this pathway. All membrane-localized enzymes are coloured dark green in the image. First, dihydroxyacetone phosphate (or glycerone phosphate) from glycolysis is used by the cytosolic enzyme glycerol-3-phosphate dehydrogenase [NAD(+)] to synthesize sn-glycerol 3-phosphate. Second, the mitochondrial outer membrane enzyme glycerol-3-phosphate acyltransferase esterifies an acyl-group to the sn-1 position of sn-glycerol 3-phosphate to form 1-acyl-sn-glycerol 3-phosphate (lysophosphatidic acid or LPA). Third, the enzyme 1-acyl-sn-glycerol-3-phosphate acyltransferase converts LPA into phosphatidic acid (PA or 1,2-diacyl-sn-glycerol 3-phosphate) by esterifying an acyl-group to the sn-2 position of the glycerol backbone. PA is then transferred to the inner mitochondrial membrane to continue cardiolipin synthesis. Fourth, magnesium-dependent phosphatidate cytidylyltransferase catalyzes the conversion of PA into CDP-diacylglycerol. Fifth, CDP-diacylglycerol--glycerol-3-phosphate 3-phosphatidyltransferase synthesizes phosphatidylglycerophosphate (PGP). Sixth, phosphatidylglycerophosphatase and protein-tyrosine phosphatase dephosphorylates PGP to form phosphatidylglycerol (PG). Last, cardiolipin synthase catalyzes the synthesis of cardiolipin by transferring a phosphatidyl group from a second CDP-diacylglycerol to PG. It requires a divalent metal cation cofactor.

Reactions among these elements:
1. Dihydroxyacetone phosphate + NADH => Glycerol 3-phosphate + NAD; catalysed by Glycerol-3-phosphate dehydrogenase [NAD(+)], cytoplasmic (Gpd1)

Proteins:
Glycerol-3-phosphate dehydrogenase [NAD(+)], cytoplasmic (Gpd1, P13707); Glycerol-3-phosphate dehydrogenase [NAD(+)], cytoplasmic (Gpd1, Q5DTS5); 1-Acyl-sn-glycerol-3-phosphate acyltransferase epsilon (Agpat5, Q9D1E8); 1-acyl-sn-glycerol-3-phosphate acyltransferase epsilon (Agpat5, Q8CGN6); Phosphatidate cytidylyltransferase 2 (Cds2, Q99L43); Phosphatidate cytidylyltransferase 2 (Cds2, Q6NSU1); CDP-diacylglycerol--glycerol-3-phosphate 3-phosphatidyltransferase, mitochondrial (Pgs1, Q8BHF7); CDP-diacylglycerol--glycerol-3-phosphate 3-phosphatidyltransferase, mitochondrial (Pgs1, Q8R4R7); Phosphatidylglycerophosphatase and protein-tyrosine phosphatase 1 (Ptpmt1, Q66GT5); Phosphatidylglycerophosphatase and protein-tyrosine phosphatase 1 (Ptpmt1, Q9D622); Glycerol-3-phosphate acyltransferase; Cardiolipin synthase

Genes in the diagram:
Gpam, Crls1

Metabolites:
Coenzyme A; Cytidine monophosphate; Cytidine triphosphate; Dihydroxyacetone phosphate; Glycerol 3-phosphate; Hydrogen Ion; NAD; NADH; PG(16:0/16:0); Phosphate; Pyrophosphate; Tetradecanoyl-CoA ; Tridecanoyl-CoA; Water

References:
PMID 3027100, PMID 3755721, PMID 3015943, PMID 1721057, PMID 16682971, PMID 16141072